Vitamins and Cofactor Biosynthesis in an organism or community that the file does not name
Subsystem of test_model (AzizBenA/iABA974_SoF1_GEM), a genome-scale metabolic model of an organism or community that the file does not name. It holds 4 reactions and 2 genes.
The model file names no subsystems; reactions are grouped by the subsystem or pathway that their identifiers have in BiGG, VMH, KEGG or MetaCyc, so a group may be only a fragment of its pathway.

1. Acyl Carrier Protein Synthase (ACPS), EC 3.6.1.-
   Coenzyme A + H2O => 2 H+ + Pantetheine 4'-phosphate + Adenosine 3',5'-bisphosphate  (cytosol)
   Genes: AAFOLC_06425
   KEGG R10747; MetaNetX MNXR95402

2. Adenosylcobinamide-phosphate synthase (ADCPS1), EC 6.3.1.10
   Adenosyl-cobyric acid + 1-Aminopropan-2-ol + ATP => Adenosyl cobinamide + ADP + H+ + Phosphate  (cytosol)
   Genes: AAFOLC_14580
   KEGG R07302; MetaNetX MNXR95438

3. Adenosylcobinamide-phosphate synthase (ADCPS2), EC 6.3.1.10
   Adenosyl-cobyric acid + D-1-Aminopropan-2-ol O-phosphate + ATP => Adenosyl cobinamide phosphate + ADP + H+ + Phosphate  (cytosol)
   Genes: AAFOLC_14580
   Rhea 21896, 21897; KEGG R06529; MetaNetX MNXR95439

4. Protoporphyrinogen oxidase (anaerobic, FAD) (PPPGO4)
   3 Flavin adenine dinucleotide oxidized + Protoporphyrinogen IX => 3 Flavin adenine dinucleotide reduced + Protoporphyrin  (cytosol)
   MetaNetX MNXR103131